metacyc:N-acetylneuraminate and N-acetylmannosamine degradation I in Escherichia coli K-12
Subsystem of Escherichia coli str. K-12 substr. MG1655 (brsynth/rpExtractSink), a genome-scale metabolic model of Escherichia coli K-12. It holds 3 reactions and 3 genes.
The model file names no subsystems; reactions are grouped by the subsystem or pathway that their identifiers have in BiGG, VMH, KEGG or MetaCyc, so a group may be only a fragment of its pathway.

1. RC5858B43, EC 4.1.3.3
   N-acetylneuraminate -> pyruvate + N-acetyl-D-mannosamine  (cytoplasm)
   Genes: NANA_ECOLI

2. REDB7BA55, EC 2.7.1.60
   N-acetyl-D-mannosamine + ATP -> H(+) + N-acetyl-D-mannosamine 6-phosphate(2-) + ADP  (cytoplasm)
   Genes: NANK_ECOLI

3. R56E6D18A, EC 5.1.3.9
   N-acetyl-D-mannosamine 6-phosphate(2-) <-> N-acetyl-D-glucosamine 6-phosphate  (cytoplasm)
   Genes: NANE_ECOLI

Genes: NANE_ECOLI, NANA_ECOLI, NANK_ECOLI